Arginine and proline metabolism in an organism or community that the file does not name
Subsystem of iSF_1195 (pascalaldo/bigg_models_data), a genome-scale metabolic model of an organism or community that the file does not name. It holds 39 reactions and 38 genes.
The model file names no subsystems; reactions are grouped by the subsystem or pathway that their identifiers have in BiGG, VMH, KEGG or MetaCyc, so a group may be only a fragment of its pathway.

1. acetylornithine deacetylase, EC 3.5.1.14, 3.5.1.16
   N2-Acetyl-L-ornithine + H2O -> Acetate + Ornithine  (cytosol)
   Genes: SF4034

2. ornithine carbamoyltransferase, EC 2.1.3.3
   Carbamoyl phosphate + Ornithine <-> L-Citrulline + H+ + Phosphate  (cytosol)
   Genes: SF4235

3. argininosuccinate synthase, EC 6.3.4.5
   L-Aspartate + ATP + L-Citrulline -> AMP + N(omega)-(L-Arginino)succinate + H+ + Diphosphate  (cytosol)
   Genes: SF3213

4. argininosuccinate lyase, EC 4.3.2.1
   N(omega)-(L-Arginino)succinate <-> L-Arginine + Fumarate  (cytosol)
   Genes: SF4037

5. arginine decarboxylase, EC 4.1.1.19
   L-Arginine + H+ -> Agmatine + CO2  (cytosol)
   Genes: SF4106

6. agmatinase, EC 3.5.3.11
   Agmatine + H2O -> Putrescine + Urea  (cytosol)
   Genes: SF2927

7. Putrescine Transaminase, EC 2.6.1.29, 2.6.1.82
   2-Oxoglutarate + Putrescine -> 4-Aminobutanal + L-Glutamate  (cytosol)
   Genes: SF3114

8. Aminobutyraldehyde dehydrogenase, EC 1.2.1.-, 1.2.1.19, 1.2.1.3
   4-Aminobutanal + H2O + NAD+ -> 4-Aminobutanoate + 2 H+ + NADH  (cytosol)
   Genes: SF1774

9. 4-aminobutyrate transaminase, EC 2.6.1.19
   4-Aminobutanoate + 2-Oxoglutarate -> L-Glutamate + Succinic semialdehyde  (cytosol)
   Genes: SF2689 or SF1307

10. N-acetylglutamate synthase, EC 2.3.1.1
   Acetyl-CoA + L-Glutamate -> N-Acetyl-L-glutamate + CoA + H+  (cytosol)
   Genes: SF2829

11. acetylglutamate kinase, EC 2.7.2.8
   N-Acetyl-L-glutamate + ATP -> N-Acetyl-L-glutamyl 5-phosphate + ADP  (cytosol)
   Genes: SF4036

12. N-acetyl-g-glutamyl-phosphate reductase, EC 1.2.1.38
   N-Acetyl-L-glutamate 5-semialdehyde + NADP+ + Phosphate <-> N-Acetyl-L-glutamyl 5-phosphate + H+ + NADPH  (cytosol)
   Genes: SF4035

13. acetylornithine transaminase, EC 2.6.1.11
   N2-Acetyl-L-ornithine + 2-Oxoglutarate <-> N-Acetyl-L-glutamate 5-semialdehyde + L-Glutamate  (cytosol)
   Genes: astC or SF3378

14. N-acetylornithine deacetylase
   N-Acetyl-L-glutamate 5-semialdehyde + H2O -> Acetate + L-Glutamate 5-semialdehyde  (cytosol)
   Genes: SF4034

15. L-glutamate 5-semialdehyde dehydratase (spontaneous)
   L-Glutamate 5-semialdehyde -> 1-Pyrroline-5-carboxylate + H2O + H+  (cytosol)
   Genes: none (spontaneous)

16. pyrroline-5-carboxylate reductase, EC 1.5.1.2
   1-Pyrroline-5-carboxylate + 2 H+ + NADPH -> NADP+ + L-Proline  (cytosol)
   Genes: SF0322

17. Proline dehydrogenase, EC 1.5.-.-, 1.5.99.8
   FAD + L-Proline -> 1-Pyrroline-5-carboxylate + FADH2 + H+  (cytosol)
   Genes: putA

18. 1 pyrroline 5 carboxylate dehydrogenase, EC 1.2.1.88, 1.5.1.12
   1-Pyrroline-5-carboxylate + 2 H2O + NAD+ -> L-Glutamate + H+ + NADH  (cytosol)
   Genes: putA

19. glutamate 5-kinase, EC 2.7.2.11
   ATP + L-Glutamate -> ADP + L-Glutamate 5-phosphate  (cytosol)
   Genes: SF0292

20. glutamate-5-semialdehyde dehydrogenase, EC 1.2.1.41
   L-Glutamate 5-phosphate + H+ + NADPH -> L-Glutamate 5-semialdehyde + NADP+ + Phosphate  (cytosol)
   Genes: SF0293

21. 2 keto 4 methylthiobutyrate transamination, EC 2.6.1.5, 2.6.1.57
   2-keto-4-methylthiobutyrate + L-Glutamate -> 2-Oxoglutarate + L-Methionine  (cytosol)
   Genes: SF4151

22. Succinylornithine transaminase, EC 2.6.1.81
   2-Oxoglutarate + N2-Succinyl-L-ornithine -> L-Glutamate + N2-Succinyl-L-glutamate 5-semialdehyde  (cytosol)
   Genes: astC

23. Succinylglutamic semialdehyde dehydrogenase, EC 1.2.1.71
   H2O + NAD+ + N2-Succinyl-L-glutamate 5-semialdehyde -> 2 H+ + NADH + N2-Succinyl-L-glutamate  (cytosol)
   Genes: SF1480

24. Succinylglutamate desuccinylase, EC 3.5.1.96
   H2O + N2-Succinyl-L-glutamate -> L-Glutamate + Succinate  (cytosol)
   Genes: SF1482

25. gamma-hydroxybutyrate dehydrogenase (NADH), EC 1.1.1.61
   H+ + NADH + Succinic semialdehyde <-> gamma-hydroxybutyrate + NAD+  (cytosol)
   Genes: SF3954

26. succinate-semialdehyde dehydrogenase (NAD), EC 1.2.1.16, 1.2.1.24
   H2O + NAD+ + Succinic semialdehyde -> 2 H+ + NADH + Succinate  (cytosol)
   Genes: sad

27. succinate-semialdehyde dehydrogenase (NADP), EC 1.2.1.16, 1.2.1.79
   H2O + NADP+ + Succinic semialdehyde -> 2 H+ + NADPH + Succinate  (cytosol)
   Genes: sad

28. spermidine synthase, EC 2.5.1.16
   S-Adenosylmethioninamine + Putrescine -> 5-Methylthioadenosine + H+ + Spermidine  (cytosol)
   Genes: SF0118

29. methylthioadenosine nucleosidase, EC 3.2.2.16, 3.2.2.9
   5-Methylthioadenosine + H2O -> 5-Methylthio-D-ribose + Adenine  (cytosol)
   Genes: SF0151

30. Glutathionylspermidine synthetase, EC 6.3.1.8, 6.3.1.9
   ATP + Reduced glutathione + Spermidine -> ADP + Glutathionylspermidine + H+ + Phosphate  (cytosol)
   Genes: SF3035

31. Glutathionylspermidine amidase, EC 3.5.1.-, 3.5.1.78
   Glutathionylspermidine + H2O -> Reduced glutathione + Spermidine  (cytosol)
   Genes: SF3035

32. Arginine succinyltransferase, EC 2.3.1.109
   L-Arginine + Succinyl-CoA -> CoA + H+ + N2-Succinyl-L-arginine  (cytosol)
   Genes: SF1479

33. Succinylarginine dihydrolase, EC 3.5.3.23
   2 H2O + 2 H+ + N2-Succinyl-L-arginine -> CO2 + 2 Ammonium + N2-Succinyl-L-ornithine  (cytosol)
   Genes: astB

34. Ornithine Decarboxylase, EC 4.1.1.17
   H+ + Ornithine -> CO2 + Putrescine  (cytosol)
   Genes: SF2962

35. adenosylmethionine decarboxylase, EC 4.1.1.50
   S-Adenosyl-L-methionine + H+ -> S-Adenosylmethioninamine + CO2  (cytosol)
   Genes: SF0117

36. aminopropylcadaverine synthase, EC 2.5.1, 2.5.1.16
   1,5-Diaminopentane + S-Adenosylmethioninamine -> 5-Methylthioadenosine + H+ + N-3-aminopropyl-1,5-diaminopentane  (cytosol)
   Genes: SF0118

37. aminopeptidase (pro-gly)
   H2O + L-Prolinylglycine -> Glycine + L-Proline  (cytosol)
   Genes: SF4229 or SF0285 or SF2570 or SF0929

38. arginine decarboxylase, EC 4.1.1.19
   L-Arginine + H+ -> Agmatine + CO2  (periplasm)
   Genes: SF2931

39. carbamoyl-phosphate synthase (glutamine-hydrolysing), EC 6.3.5.5
   2 ATP + L-Glutamine + H2O + Bicarbonate -> 2 ADP + Carbamoyl phosphate + L-Glutamate + 2 H+ + Phosphate  (cytosol)
   Genes: SF0029 and SF0030